One subsystem of S. cerevisiae genome-scale model (bheavner/yeast_models), a genome-scale metabolic model of Saccharomyces cerevisiae: 7 reactions.

1. Mannose-6-phosphate isomerase, EC 5.3.1.8
   D-mannose 6-phosphate <-> beta-D-fructofuranose 6-phosphate  (cytoplasm)

2. 6-phosphofructo-2-kinase 1, EC 2.7.1.105
   ATP + beta-D-fructofuranose 6-phosphate -> ADP + D-fructose 2,6-bisphosphate  (cytoplasm)

3. Fructose-2,6-bisphosphatase, EC 3.1.3.46
   D-fructose 2,6-bisphosphate -> beta-D-fructofuranose 6-phosphate + phosphate  (cytoplasm)

4. 6-phosphofructo-2-kinase 2, EC 2.7.1.105
   ATP + beta-D-fructofuranose 6-phosphate -> ADP + D-fructose 2,6-bisphosphate  (cytoplasm)

5. Phosphomannomutase, EC 5.4.2.8
   D-mannose 6-phosphate <-> D-mannose 1-phosphate  (cytoplasm)

6. Mannose-1-phosphate guanyltransferase, EC 2.7.7.13
   D-mannose 1-phosphate + GTP -> GDP-mannose + diphosphate  (cytoplasm)

7. 1-phosphofructokinase (fructose 1-phosphate kinase), EC 2.7.1.56
   ATP + D-fructose 1-phosphate -> ADP + beta-D-fructofuranose 1,6-bisphosphate  (cytoplasm)

Subsystem: Fructose and mannose metabolism